EMBL GEMs Campylobacter showae CSUNSWCD: Riboflavin metabolism
Organism: Campylobacter showae CSUNSWCD
3 reactions and 3 genes.
The model file names no subsystems; reactions are grouped by the subsystem or pathway that their identifiers have in BiGG, VMH, KEGG or MetaCyc, so a group may be only a fragment of its pathway.

- FMN + H2O → Phosphate + Riboflavin in the cytosol. ACP1 FMN (EC 3.1.3.2), encoded by WP_009495063.1.
- GTP + 3 H2O → Formate + 2 H+ + Diphosphate + 2 5 Diamino 6 hydroxy 4 5 phosphoribosylamino pyrimidine in the cytosol. GTP cyclohydrolase II, encoded by WP_009493380.1.
- H+ + H2O + 2 5 Diamino 6 hydroxy 4 5 phosphoribosylamino pyrimidine → 5-Amino-6-(5'-phosphoribosylamino)uracil + Ammonium in the cytosol. Diaminohydroxyphosphoribosylaminopyrimidine deaminase, encoded by WP_009496064.1.